Glutathione metabolism in Thermotoga maritima (strain ATCC 43589 / MSB8 / DSM 3109 / JCM 10099)
Subsystem of Path2Models BMID000000140535, a genome-scale metabolic model of Thermotoga maritima (strain ATCC 43589 / MSB8 / DSM 3109 / JCM 10099). It holds 7 reactions and 9 genes.
The model assigns no subsystems; reactions are grouped by the KEGG pathway of their KEGG reaction, so a group may be only a fragment of its pathway. Arrows are two-way because the pipeline did not curate directions.

reaction | equation | compartment | EC | gene rule | PMID
MNXR2456_i: D-glucose-6-phosphate:NADP+ 1-oxidoreductase | H(+) + 6-O-phosphono-D-glucono-1,5-lactone + NADPH <=> NADP(+) + beta-D-glucose 6-phosphate(2-) | intracellular | 1.1.1.49 | TM1155 or MetaCyc_GC6P_1184_MONOMER | -
MNXR2793_i: 6-phospho-D-gluconate:NADP+ 2-oxidoreductase (decarboxylating) | CO(2) + D-ribulose 5-phosphate(2-) + NADPH <=> 6-phosphonatooxy-D-gluconate + NADP(+) | intracellular | 1.1.1.-, 1.1.1.44 | TM0438 or MetaCyc_GC6P_453_MONOMER | -
MNXR31729_i: Isocitrate:NADP+ oxidoreductase (decarboxylating) | CO(2) + 2-oxoglutarate + NADPH <=> NADP(+) + isocitrate(3-) | intracellular | 1.1.1.42 | TM1148 | -
MNXR3986_i: L-ornithine carboxy-lyase (putrescine-forming) | H(+) + L-ornithinium(1+) <=> putrescine + CO(2) | intracellular | 4.1.1.17 | TM1873 or MetaCyc_GC6P_1924_MONOMER | -
MNXR4892_i: S-adenosylmethioninamine:putrescine 3-aminopropyltransferase | H(+) + spermidine(3+) + 5'-S-methyl-5'-thioadenosine <=> putrescine + S-adenosylmethioninaminium | intracellular | 2.5.1.16 | TM0654 or MetaCyc_GC6P_679_MONOMER | -
MNXR4895_i: S-adenosylmethioninamine:spermidine 3-aminopropyltransferase | H(+) + 5'-S-methyl-5'-thioadenosine + spermine(4+) <=> spermidine(3+) + S-adenosylmethioninaminium | intracellular | 2.5.1.16, 2.5.1.22 | TM0654 | -
MNXR60752_i: S-adenosylmethioninamine:cadaverine 3-aminopropyltransferase | H(+) + 5'-S-methyl-5'-thioadenosine + aminopropylcadaverine <=> S-adenosylmethioninaminium + cadaverine | intracellular | 2.5.1.16 | TM0654 | -

Genes: TM0438, MetaCyc_GC6P_453_MONOMER, TM1155, MetaCyc_GC6P_1184_MONOMER, TM0654, MetaCyc_GC6P_679_MONOMER, TM1873, MetaCyc_GC6P_1924_MONOMER, TM1148